213.62 (emmamglass/PATHGENN): Cysteine and methionine metabolism
Organism: Helicobacter cinaedi
24 reactions and 33 genes.
The model file names no subsystems; reactions are grouped by the subsystem or pathway that their identifiers have in BiGG, VMH, KEGG or MetaCyc, so a group may be only a fragment of its pathway.
The model names genes by KEGG entries, such as hcp:HCN_0183. These are probably homologs, not this organism's own genes.

1. 3-Mercaptopyruvate:cyanide sulfurtransferase, EC 2.8.1.2
   Mercaptopyruvate + Sulfite <=> Pyruvate + H2S2O3  (cytosol)
   Genes: hcp:HCN_0183

2. L-Cystine L-Cysteine-Lyase (Deaminating), EC 4.4.1.1, 4.4.1.8
   L-Cystine + H2O <=> Thiocysteine + NH3 + Pyruvate  (cytosol)
   Genes: hcb:HCBAA847_0795

3. Homoserine O-Succinyltransferase, EC 2.3.1.46
   L-Homoserine + Succinyl-CoA => O-Succinyl-L-homoserine + CoA  (cytosol)
   Genes: hcp:HCN_0264

4. Acetyl-CoA:L-homoserine O-acetyltransferase, EC 2.3.1.31
   Acetyl-CoA + L-Homoserine => O-Acetyl-L-homoserine + CoA  (cytosol)
   Genes: hcp:HCN_0264

5. O-Acetyl-L-Homoserine:Hydrogen Sulfide S-(3-Amino-3-Carboxypropyl)Transferase, EC 2.5.1.49, 4.2.99.10
   H2S + O-Acetyl-L-homoserine => Acetate + Homocysteine  (cytosol)
   Genes: hcp:HCN_0263

6. 5-Methyltetrahydropteroyltriglutamate---Homocysteine S-Methyltransferase, EC 2.1.1.14
   5-Methyltetrahydropteroyltri-L-glutamate + Homocysteine => Tetrahydropteroyltri-L-glutamate + L-Methionine  (cytosol)
   Genes: hcb:HCBAA847_1945

7. Methionine Adenosyltransferase, EC 2.5.1.6
   H2O + ATP + L-Methionine => Phosphate + PPi + S-Adenosyl-L-methionine + H+  (cytosol)
   Genes: hcp:HCN_0796

8. DNA (cytosine-5-)-methyltransferase, EC 2.1.1.37
   DNA cytosine + S-Adenosyl-L-methionine <=> DNA 5-methylcytosine + S-Adenosyl-homocysteine + H+  (cytosol)
   Genes: mani:DP067_03585 or hcp:HCN_1179 or hey:MWE_0082 or hcp:HCN_0451 or echg:FY206_05140 or mbh:MMB_0688 or sgq:SGLAD_v1c04160 or hcp:HCN_1792 or gle:CJD39_08640 or hcb:HCBAA847_0787 or cis:CINS_0044 or ank:AnaeK_3948

9. S-Adenosyl-L-homocysteine homocysteinylribohydrolase, EC 3.2.2.9
   H2O + S-Adenosyl-homocysteine <=> S-Ribosylhomocysteine + Adenine  (cytosol)
   Genes: hcp:HCN_1837 or ldb:Ldb0752

10. 5'-methylthioadenosine nucleosidase, EC 3.2.2.16, 3.2.2.9
   H2O + 5-Methylthioadenosine <=> 5-Methylthio-D-ribose + Adenine  (cytosol)
   Genes: hcp:HCN_1837 or ldb:Ldb0752

11. S-(5-deoxy-D-ribos-5-yl)-L-homocysteine homocysteine-lyase[(4S)-4,5-dihydroxypentan-2,3-dione-forming], EC 4.4.1.21
   S-Ribosylhomocysteine => N-(3-Oxododecanoyl)homoserine lactone + Homocysteine  (cytosol)
   Genes: hcb:HCBAA847_1792

12. 5-Methyltetrahydrofolate:L-homocysteine S-methyltransferase, EC 2.1.1.13
   Homocysteine + 5-Methyltetrahydrofolate <=> L-Methionine + Tetrahydrofolate  (cytosol)
   Genes: daa:AKL17_2636

13. Serine Acetyltransferase, EC 2.3.1.30
   Acetyl-CoA + L-Serine <=> O-Acetyl-L-serine + CoA  (cytosol)
   Genes: hcp:HCN_1220 or hcp:HCN_1122 or hcp:HCN_2004

14. Cysteine Synthase, EC 2.5.1.47, 2.5.1.65
   H2S + O-Acetyl-L-serine => Acetate + L-Cysteine  (cytosol)
   Genes: hcp:HCN_1178 or deu:DBW_0252 or hcp:HCN_0367

15. CGT, EC 2.6.1.1, 2.6.1.3
   L-Glutamate + Mercaptopyruvate <=> 2-Oxoglutarate + L-Cysteine  (cytosol)
   Genes: hcp:HCN_0865

16. L-Cysteate:2-oxoglutarate aminotransferase, EC 2.6.1.1
   L-Cysteate + 2-Oxoglutarate <=> 3-Sulfopyruvate + L-Glutamate  (cytosol)
   Genes: hcp:HCN_0865

17. 3-Sulfino-L-Alanine:2-Oxoglutarate Aminotransferase, EC 2.6.1.1
   3-Sulfinoalanine + 2-Oxoglutarate <=> 3-Sulfinopyruvate + L-Glutamate  (cytosol)
   Genes: hcp:HCN_0865

18. (R)-2-hydroxyacid:NAD+ oxidoreductase, EC 1.1.1.272, 1.1.1.337
   (2R)-3-Sulfolactate + NAD <=> NADH + H+ + 3-Sulfopyruvate  (cytosol)
   Genes: hcp:HCN_1584

19. L-Cysteine Hydrogen-Sulfide-Lyase (Deaminating; Pyruvate-Forming), EC 4.1.99.1, 4.4.1.1, 4.4.1.28
   H2O + L-Cysteine => NH3 + Pyruvate + H+ + H2S  (cytosol)
   Genes: hcb:HCBAA847_0795

20. Beta-cystathionase, EC 4.4.1.8
   (2R)-2-azaniumyl-4-{[(2R)-2-azaniumyl-2-carboxylatoethyl]sulfanyl}butanoate + H2O => Homocysteine + NH3 + Pyruvate  (cytosol)
   Genes: hcb:HCBAA847_0795

21. L-Serine hydro-lyase (deaminating), EC 4.3.1.17
   L-Serine <=> Dehydroalanine + H2O  (cytosol)
   Genes: hcp:HCN_1276

22. 5-Methylthio-5-deoxy-D-ribose-1-phosphate ketol-isomerase, EC 5.3.1.23
   methylthioribose-1-phosphate <=> methylthioribulose-1-phosphate  (cytosol)
   Genes: aae:aq_2114

23. Putrescine Aminopropyltransferase, EC 2.5.1.16
   Putrescine + S-Adenosylmethioninamine <=> 5-Methylthioadenosine + Spermidine + H+  (cytosol)
   Genes: hcb:HCBAA847_0896

24. S-Adenosylmethioninamine:Spermidine 3-Aminopropyltransferase, EC 2.5.1.16, 2.5.1.22
   Spermine + H+ + 5-Methylthioadenosine <=> Spermidine + S-Adenosylmethioninamine  (cytosol)
   Genes: hcb:HCBAA847_0896

Genes: hcb:HCBAA847_0896, hcp:HCN_0183, hcp:HCN_0264, hcp:HCN_0796, mani:DP067_03585, hcp:HCN_1179, hey:MWE_0082, hcp:HCN_0451, echg:FY206_05140, mbh:MMB_0688, sgq:SGLAD_v1c04160, hcp:HCN_1792, gle:CJD39_08640, hcb:HCBAA847_0787, cis:CINS_0044, ank:AnaeK_3948, hcp:HCN_0865, hcp:HCN_1837, ldb:Ldb0752, hcp:HCN_1220, hcp:HCN_1122, hcp:HCN_2004, hcb:HCBAA847_0795, hcb:HCBAA847_1945, hcb:HCBAA847_1792, hcp:HCN_0263, hcp:HCN_1276, hcp:HCN_1584, daa:AKL17_2636, hcp:HCN_1178, deu:DBW_0252, hcp:HCN_0367, aae:aq_2114